Pathway: Glyoxylate and dicarboxylate metabolism - Caulobacter sp. NIBR1757
KEGG pathway caub00630
Organism: Caulobacter sp. NIBR1757 (Prokaryotes > Bacteria > Alphaproteobacteria > Caulobacter)
Derived from the reference map by orthology, which does not show that the pathway is active here.
Only part of this genome's gene assignments is listed here.
Class: Metabolism > Carbohydrate metabolism

Glyoxylate cycle (module M00012, complete in this genome):
1) Acetyl-CoA + Oxaloacetate <=> Citrate. Citrate + CoA <=> Acetyl-CoA + H2O + Oxaloacetate (R00351, EC 2.3.3.1). Catalysed by citrate synthase: gltA (AMEJIAPC_01691), AMEJIAPC_04139.
2) Citrate <=> cis-Aconitate. Citrate <=> cis-Aconitate + H2O (R01325, EC 4.2.1.3). Catalysed by aconitate hydratase A / 2-methylisocitrate dehydratase: acnA (AMEJIAPC_00296).
3) cis-Aconitate <=> Isocitrate. Isocitrate <=> cis-Aconitate + H2O (R01900, EC 4.2.1.3). Catalysed by aconitate hydratase A / 2-methylisocitrate dehydratase: acnA.
4) Isocitrate => Glyoxylate. Isocitrate <=> Succinate + Glyoxylate (R00479, EC 4.1.3.1). Catalysed by isocitrate/methylisocitrate lyase: aceA (AMEJIAPC_00431).
5) Acetyl-CoA + Glyoxylate => (S)-Malate. (S)-Malate + CoA <=> Acetyl-CoA + H2O + Glyoxylate (R00472, EC 2.3.3.9). Catalysed by malate synthase: aceB (AMEJIAPC_00433), glcB (AMEJIAPC_02037). Alternatively: L-Malyl-CoA <=> Acetyl-CoA + Glyoxylate (R00473, EC 4.1.3.24). Catalysed by malyl-CoA/(S)-citramalyl-CoA lyase: mcl (AMEJIAPC_03357). Then: L-Malyl-CoA + H2O <=> (S)-Malate + CoA (R10612).
6) (S)-Malate <=> Oxaloacetate. (S)-Malate + NAD+ <=> Oxaloacetate + NADH + H+ (R00342, EC 1.1.1.37). Catalysed by malate dehydrogenase: mdh (AMEJIAPC_00222).

Propanoyl-CoA metabolism, propanoyl-CoA => succinyl-CoA (module M00741, complete in this genome):
1) Propanoyl-CoA => (S)-Methylmalonyl-CoA. ATP + Propanoyl-CoA + HCO3- <=> ADP + Orthophosphate + (S)-Methylmalonyl-CoA (R01859, EC 6.4.1.3). Catalysed by propionyl-CoA carboxylase alpha subunit: accA1_1 (AMEJIAPC_02213); propionyl-CoA carboxylase beta subunit: pccB (AMEJIAPC_02204).
2) (S)-Methylmalonyl-CoA => (R)-Methylmalonyl-CoA. (R)-Methylmalonyl-CoA <=> (S)-Methylmalonyl-CoA (R02765, EC 5.1.99.1). Catalysed by methylmalonyl-CoA/ethylmalonyl-CoA epimerase: epi (AMEJIAPC_01659).
3) (R)-Methylmalonyl-CoA <=> Succinyl-CoA (R00833, EC 5.4.99.2). Catalysed by methylmalonyl-CoA mutase: mutA (AMEJIAPC_02411), mutB (AMEJIAPC_02412).

Ethylmalonyl pathway (module M00373, partly present):
1) Acetyl-CoA => Acetoacetyl-CoA. 2 Acetyl-CoA <=> CoA + Acetoacetyl-CoA (R00238, EC 2.3.1.9). Catalysed by acetyl-CoA C-acetyltransferase: phaA_1 (AMEJIAPC_01170), fadA_4 (AMEJIAPC_03786).
2) Acetoacetyl-CoA => (R)-3-Hydroxybutanoyl-CoA. Reaction R01977.
3) (R)-3-Hydroxybutanoyl-CoA => Crotonoyl-CoA. (R)-3-Hydroxybutanoyl-CoA <=> Crotonoyl-CoA + H2O (R03027, EC 4.2.1.55). Catalysed by 3-hydroxybutyryl-CoA dehydratase: phaJ (AMEJIAPC_00867).
4) Crotonoyl-CoA => (2S)-Ethylmalonyl-CoA. (2S)-Ethylmalonyl-CoA + NADP+ <=> Crotonoyl-CoA + CO2 + NADPH + H+ (R09291, EC 1.3.1.85). Catalysed by crotonyl-CoA carboxylase/reductase: ccr (AMEJIAPC_03971).
5) (2S)-Ethylmalonyl-CoA <=> (2R)-Ethylmalonyl-CoA (R09979, EC 5.1.99.1). Catalysed by methylmalonyl-CoA/ethylmalonyl-CoA epimerase: epi.
6) (2R)-Ethylmalonyl-CoA <=> (2S)-Methylsuccinyl-CoA (R09292, EC 5.4.99.63). Catalysed by ethylmalonyl-CoA mutase: ecm (AMEJIAPC_03968).
7) (2S)-Methylsuccinyl-CoA => 2-Methylfumaryl-CoA. (2S)-Methylsuccinyl-CoA + Electron-transferring flavoprotein <=> 2-Methylfumaryl-CoA + Reduced electron-transferring flavoprotein (R09293, EC 1.3.8.12). Catalysed by (2S)-methylsuccinyl-CoA dehydrogenase: mcd (AMEJIAPC_00877).
8) 2-Methylfumaryl-CoA => L-erythro-3-Methylmalyl-CoA. L-erythro-3-Methylmalyl-CoA <=> 2-Methylfumaryl-CoA + H2O (R05076, EC 4.2.1.148). Catalysed by 2-methylfumaryl-CoA hydratase: mch (AMEJIAPC_00221).
9) L-erythro-3-Methylmalyl-CoA => Propanoyl-CoA + Glyoxylate. Propanoyl-CoA + Glyoxylate <=> L-erythro-3-Methylmalyl-CoA (R00934, EC 4.1.3.24). Catalysed by malyl-CoA/(S)-citramalyl-CoA lyase: mcl.
10) Glyoxylate <=> L-Malyl-CoA. Reaction R00473 (mcl), as in step 5 of module M00012.
11) L-Malyl-CoA => (S)-Malate. Reaction R10612.
12) From the product of step 9: Propanoyl-CoA => (S)-Methylmalonyl-CoA. Reaction R01859 (accA1_1, pccB), as in step 1 of module M00741.
13) (S)-Methylmalonyl-CoA => (R)-Methylmalonyl-CoA. Reaction R02765 (epi), as in step 2 of module M00741.
14) (R)-Methylmalonyl-CoA => Succinyl-CoA. Reaction R00833 (mutA, mutB), as in step 3 of module M00741.

Further reactions:
2-Phosphoglycolate => Glycolate. 2-Phosphoglycolate + H2O <=> Glycolate + Orthophosphate (R01334, EC 3.1.3.18). Catalysed by phosphoglycolate phosphatase: mupP (AMEJIAPC_02653), gph (AMEJIAPC_03421).
Hydrogen peroxide => Oxygen. 2 Hydrogen peroxide <=> Oxygen + 2 H2O (R00009, EC 1.11.1.6). Catalysed by catalase: katE (AMEJIAPC_01441).
Glycine => L-Serine. 5,10-Methylenetetrahydrofolate + Glycine + H2O <=> Tetrahydrofolate + L-Serine (R00945, EC 2.1.2.1). Catalysed by glycine hydroxymethyltransferase: glyA2 (AMEJIAPC_01818).
Glycine => Ammonia. Glycine + Tetrahydrofolate + NAD+ <=> 5,10-Methylenetetrahydrofolate + Ammonia + CO2 + NADH + H+ (R01221, EC 1.4.1.27). Catalysed by glycine cleavage system P protein (glycine dehydrogenase) subunit 1: gcvPA (AMEJIAPC_00852); dihydrolipoyl dehydrogenase: lpd3_1 (AMEJIAPC_01756), lpd3_2 (AMEJIAPC_04006); glycine cleavage system T protein (aminomethyltransferase): gcvT (AMEJIAPC_00855); glycine cleavage system H protein: gcvH (AMEJIAPC_00854).
L-Glutamate => L-Glutamine. ATP + L-Glutamate + Ammonia <=> ADP + Orthophosphate + L-Glutamine (R00253, EC 6.3.1.2). Catalysed by glutamine synthetase: glnA (AMEJIAPC_02444).
Acetate => Acetyl-CoA. ATP + Acetate + CoA <=> AMP + Diphosphate + Acetyl-CoA (R00235, EC 6.2.1.1). Catalysed by acetyl-CoA synthetase: acsA_1 (AMEJIAPC_00137).
4-Hydroxy-2-oxoglutarate <=> Pyruvate + Glyoxylate (R00470, EC 4.1.3.42). Catalysed by 2-dehydro-3-deoxyphosphogluconate aldolase / (4S)-4-hydroxy-2-oxoglutarate aldolase: eda (AMEJIAPC_02614).
N-Formylderivatives => Formate. 10-Formyltetrahydrofolate + H2O <=> Formate + Tetrahydrofolate (R00944, EC 3.5.1.10). Catalysed by formyltetrahydrofolate deformylase: purU (AMEJIAPC_04145).
N-Formylderivatives => Formate. L-Formylkynurenine + H2O <=> Formate + L-Kynurenine (R01959, EC 3.5.1.9). Catalysed by arylformamidase: kynB (AMEJIAPC_01953).

Modules complete in this genome:
Glyoxylate cycle (M00012)
Propanoyl-CoA metabolism, propanoyl-CoA => succinyl-CoA (M00741)
